Cardiolipin Biosynthesis CL(18:1(9Z)/22:5(7Z,10Z,13Z,16Z,19Z)/20:4(5Z,8Z,11Z,14Z)/18:2(9Z,12Z)) (SMP0216198, PW217891)

Organism: Homo sapiens
Category: Metabolite Pathway / Metabolic

Description:
Cardiolipin (CL) is an important component of the inner mitochondrial membrane where it constitutes about 20% of the total lipid composition. It is essential for the optimal function of numerous enzymes that are involved in mitochondrial energy metabolism (Wikipedia). Cardiolipin biosynthesis occurs mainly in the mitochondria, but there also exists an alternative synthesis route for CDP-diacylglycerol that takes place in the endoplasmic reticulum. This second route may supplement this pathway. All membrane-localized enzymes are coloured dark green in the image. First, dihydroxyacetone phosphate (or glycerone phosphate) from glycolysis is used by the cytosolic enzyme glycerol-3-phosphate dehydrogenase [NAD(+)] to synthesize sn-glycerol 3-phosphate. Second, the mitochondrial outer membrane enzyme glycerol-3-phosphate acyltransferase esterifies an acyl-group to the sn-1 position of sn-glycerol 3-phosphate to form 1-acyl-sn-glycerol 3-phosphate (lysophosphatidic acid or LPA). Third, the enzyme 1-acyl-sn-glycerol-3-phosphate acyltransferase converts LPA into phosphatidic acid (PA or 1,2-diacyl-sn-glycerol 3-phosphate) by esterifying an acyl-group to the sn-2 position of the glycerol backbone. PA is then transferred to the inner mitochondrial membrane to continue cardiolipin synthesis. Fourth, magnesium-dependent phosphatidate cytidylyltransferase catalyzes the conversion of PA into CDP-diacylglycerol. Fifth, CDP-diacylglycerol--glycerol-3-phosphate 3-phosphatidyltransferase synthesizes phosphatidylglycerophosphate (PGP). Sixth, phosphatidylglycerophosphatase and protein-tyrosine phosphatase dephosphorylates PGP to form phosphatidylglycerol (PG). Last, cardiolipin synthase catalyzes the synthesis of cardiolipin by transferring a phosphatidyl group from a second CDP-diacylglycerol to PG. It requires a divalent metal cation cofactor.

Proteins:
Glycerol-3-phosphate dehydrogenase [NAD(+)], cytoplasmic (GPD1, P21695); 1-Acyl-sn-glycerol-3-phosphate acyltransferase epsilon (AGPAT5, Q9NUQ2); Phosphatidate cytidylyltransferase 2 (CDS2, O95674); CDP-diacylglycerol--glycerol-3-phosphate 3-phosphatidyltransferase, mitochondrial (PGS1, Q32NB8); Phosphatidylglycerophosphatase and protein-tyrosine phosphatase 1 (PTPMT1, Q8WUK0); Cardiolipin synthase (CRLS1, Q9UJA2); Glycerol-3-phosphate acyltransferase

Genes in the diagram:
GPAM

Metabolites:
CDP-DG(18:1(9Z)/22:5(7Z,10Z,13Z,16Z,19Z)); CDP-DG(20:4(5Z,8Z,11Z,14Z)/18:2(9Z,12Z)); Clupanodonoyl-CoA; Coenzyme A; Cytidine monophosphate; Cytidine triphosphate; Dihydroxyacetone phosphate; Glycerol 3-phosphate; Hydrogen Ion; LysoPA(18:1(9Z)/0:0); NAD; NADH; Oleoyl-CoA; PA(18:1(9Z)/22:5(7Z,10Z,13Z,16Z,19Z)); PG(16:0/16:0); PGP(18:1(9Z)/22:5(7Z,10Z,13Z,16Z,19Z)); Phosphate; Pyrophosphate; Water

Reactions among these elements:
1. Dihydroxyacetone phosphate + NADH => Glycerol 3-phosphate + NAD; catalysed by Glycerol-3-phosphate dehydrogenase [NAD(+)], cytoplasmic (GPD1)
2. Oleoyl-CoA + Glycerol 3-phosphate => Coenzyme A + LysoPA(18:1(9Z)/0:0); catalysed by Glycerol-3-phosphate acyltransferase (GPAM), glycerol-3-phosphate acyltransferase
3. LysoPA(18:1(9Z)/0:0) + Clupanodonoyl-CoA => PA(18:1(9Z)/22:5(7Z,10Z,13Z,16Z,19Z)) + Coenzyme A; catalysed by 1-Acyl-sn-glycerol-3-phosphate acyltransferase epsilon (AGPAT5)
4. Cytidine triphosphate + PA(18:1(9Z)/22:5(7Z,10Z,13Z,16Z,19Z)) => Pyrophosphate + CDP-DG(18:1(9Z)/22:5(7Z,10Z,13Z,16Z,19Z)); catalysed by Phosphatidate cytidylyltransferase 2 (CDS2)
5. CDP-DG(18:1(9Z)/22:5(7Z,10Z,13Z,16Z,19Z)) + Glycerol 3-phosphate => PGP(18:1(9Z)/22:5(7Z,10Z,13Z,16Z,19Z)) + Cytidine monophosphate; catalysed by CDP-diacylglycerol--glycerol-3-phosphate 3-phosphatidyltransferase, mitochondrial (PGS1)

References:
PMID 16678169, PMID 21173190, PMID 22409430, PMID 16460752, PMID 24549054, PMID 7772607, PMID 14702039, PMID 17974005